Glycine, serine and threonine metabolism in Chlamydia trachomatis F/SW4
Subsystem of Path2Models BMID000000142447, a genome-scale metabolic model of Chlamydia trachomatis F/SW4. It holds 10 reactions and 15 genes.
The model assigns no subsystems; reactions are grouped by the KEGG pathway of their KEGG reaction, so a group may be only a fragment of its pathway. Arrows are two-way because the pipeline did not curate directions.

1. 2-Phospho-D-glycerate 2,3-phosphomutase, EC 5.4.2.1, 5.4.2.4
   3-phospho-D-glycerate <-> 2-phospho-D-glycerate  (intracellular)
   Genes: FSW4_7341 or MetaCyc_GJU4_763_MONOMER

2. ATP:L-aspartate 4-phosphotransferase, EC 2.7.2.4
   ATP + L-aspartate(1-) <-> 4-phosphonato-L-aspartic acid(2-) + ADP  (intracellular)
   Genes: FSW4_3671 or MetaCyc_GJU4_383_MONOMER or MetaCyc_GJU4_713_MONOMER

3. L-Aspartate-4-semialdehyde:NADP+ oxidoreductase (phosphorylating), EC 1.2.1.11
   H(+) + 4-phosphonato-L-aspartic acid(2-) + NADPH <-> L-aspartate 4-semialdehyde + NADP(+) + phosphate  (intracellular)
   Genes: FSW4_3681 or MetaCyc_GJU4_384_MONOMER

4. L-homoserine:NADP+ oxidoreductase, EC 1.1.1.3
   H(+) + L-aspartate 4-semialdehyde + NADPH <-> L-homoserine zwitterion + NADP(+)  (intracellular)
   Genes: MetaCyc_GJU4_383_MONOMER

5. dihydrolipoylprotein:NAD+ oxidoreductase, EC 1.8.1.4
   H(+) + NADH(2-) + lipoylprotein <-> dihydrolipoylprotein + NAD(+)  (intracellular)
   Genes: FSW4_5671

6. S-aminomethyldihydrolipoylprotein:(6S)-tetrahydrofolate aminomethyltransferase (ammonia-forming), EC 2.1.2.10
   NH4(+) + dihydrolipoylprotein + (6R)-5,10-methylenetetrahydrofolate <-> (6S)-5,6,7,8-tetrahydrofolate + S(8)-aminomethyldihydrolipoylprotein  (intracellular)
   Genes: FSW4_4401

7. 5,10-Methylenetetrahydrofolate:glycine hydroxymethyltransferase, EC 2.1.2.1
   (6R)-5,10-methylenetetrahydrofolate + H2O + glycine <-> L-serine + (6S)-5,6,7,8-tetrahydrofolate  (intracellular)
   Genes: FSW4_4401 or MetaCyc_GJU4_458_MONOMER

8. CDP-diacylglycerol:L-serine 3-phosphatidyltransferase, EC 2.7.8.8
   H(+) + CMP + 3-sn-phosphatidyl-L-serine <-> a CDP-diacylglycerol + L-serine  (intracellular)
   Genes: FSW4_8411 or MetaCyc_GJU4_879_MONOMER

9. L-serine hydro-lyase [adding 1-C-(indol-3-yl)glycerol 3-phosphate; L-tryptophan and glyceraldehyde-3-phosphate-forming], EC 4.2.1.20
   H2O + D-glyceraldehyde 3-phosphate + L-tryptophan zwitterion <-> L-serine + (1S,2R)-1-C-(indol-3-yl)glycerol 3-phosphate(2-)  (intracellular)
   Genes: FSW4_1711 or FSW4_1721 or MetaCyc_GJU4_176_MONOMER

10. L-Serine:glyoxylate aminotransferase, EC 2.6.1.45
   L-serine + glyoxylate <-> glycine + 3-hydroxypyruvate  (intracellular)
   Genes: FSW4_4401

Genes: FSW4_7341, MetaCyc_GJU4_763_MONOMER, FSW4_3671, MetaCyc_GJU4_383_MONOMER, MetaCyc_GJU4_713_MONOMER, FSW4_4401, MetaCyc_GJU4_458_MONOMER, FSW4_3681, MetaCyc_GJU4_384_MONOMER, FSW4_5671, FSW4_8411, MetaCyc_GJU4_879_MONOMER, FSW4_1711, FSW4_1721, MetaCyc_GJU4_176_MONOMER